Citric Acid Cycle in Bacillus subtilis subsp. subtilis str. 168
Subsystem of poh1_transposed_filled_constrained (YahyaFarooqi/AntiGEM), a genome-scale metabolic model of Bacillus subtilis subsp. subtilis str. 168. It holds 8 reactions and 14 genes.
The model file names no subsystems; reactions are grouped by the subsystem or pathway that their identifiers have in BiGG, VMH, KEGG or MetaCyc, so a group may be only a fragment of its pathway.

1. Succinate dehydrogenase, EC 1.3.5.1
   FAD + Succinate ⇌ FADH2 + Fumarate  (cytosol)
   Genes: sdhC and sdhA and sdhB

2. Fumarase, EC 4.2.1.2
   Fumarate + H2O ⇌ L-Malate  (cytosol)
   Genes: fumC

3. Malate dehydrogenase, EC 1.1.1.37, 1.1.1.299
   L-Malate + NAD+ ⇌ H+ + NADH + Oxaloacetate  (cytosol)
   Genes: mdh

4. Citrate synthase, EC 2.3.3.16, 2.3.3.1, 2.3.3.3
   Acetyl-CoA + H2O + Oxaloacetate → Citrate + CoA + H+  (cytosol)
   Genes: citA or citZ

5. Aconitate hydratase, EC 4.2.1.3
   Citrate ⇌ Isocitrate  (cytosol)
   Genes: citB

6. Isocitrate dehydrogenase (NADP), EC 1.1.1.42
   Isocitrate + NADP+ ⇌ 2-Oxoglutarate + CO2 + NADPH  (cytosol)
   Genes: icd

7. 2-Oxogluterate dehydrogenase, EC 1.2.1.52, 2.3.1.61, 1.8.1.4, 1.2.4.2
   2-Oxoglutarate + CoA + NAD+ → CO2 + NADH + Succinyl-CoA  (cytosol)
   Genes: odhA and odhB and pdhD

8. Succinyl-CoA synthetase (ADP-forming), EC 6.2.1.5
   ATP + CoA + Succinate ⇌ ADP + Phosphate + Succinyl-CoA  (cytosol)
   Genes: sucC and sucD